Pathway: Microbial metabolism in diverse environments - Skermanella cutis (part 2 of 2)
KEGG pathway skt01120
Organism: Skermanella cutis (Prokaryotes > Bacteria > Alphaproteobacteria > Skermanella)
The steps and any description are KEGG's general ones. This genome's genes are matched to them by orthology.

Further reactions
- Uroporphyrinogen III <=> Precorrin 2. 2 S-Adenosyl-L-methionine + Uroporphyrinogen III <=> 2 S-Adenosyl-L-homocysteine + Precorrin 2 (R03194, EC 2.1.1.107). Catalysed by uroporphyrin-III C-methyltransferase / precorrin-2 dehydrogenase / sirohydrochlorin ferrochelatase: cobA (IGS68_07690); uroporphyrin-III C-methyltransferase: cobA (IGS68_15085).
- Precorrin 2 <=> Sirohydrochlorin. Precorrin 2 + NAD+ <=> Sirohydrochlorin + NADH + H+ (R03947, EC 1.3.1.76). Catalysed by uroporphyrin-III C-methyltransferase / precorrin-2 dehydrogenase / sirohydrochlorin ferrochelatase: cobA.
- Isocitrate <=> Glyoxylate. Isocitrate <=> Succinate + Glyoxylate (R00479, EC 4.1.3.1). Catalysed by isocitrate/methylisocitrate lyase: aceA (IGS68_01500).
- 3-Phospho-D-glycerate <=> 3-Phosphonooxypyruvate. 3-Phospho-D-glycerate + NAD+ <=> 3-Phosphonooxypyruvate + NADH + H+ (R01513, EC 1.1.1.95). Catalysed by D-3-phosphoglycerate dehydrogenase / 2-oxoglutarate reductase: serA (IGS68_13625), IGS68_15270, IGS68_18215, IGS68_20390.
- Glycerone phosphate <=> Methylglyoxal. Glycerone phosphate <=> Methylglyoxal + Orthophosphate (R01016, EC 4.2.3.3). Catalysed by methylglyoxal synthase: IGS68_31195.
- D-Fructose 6-phosphate <=> D-Fructose 1,6-bisphosphate. Diphosphate + D-Fructose 6-phosphate <=> Orthophosphate + D-Fructose 1,6-bisphosphate (R00764, EC 2.7.1.90). Catalysed by ATP-dependent phosphofructokinase / diphosphate-dependent phosphofructokinase: IGS68_07025.
- D-Ribose 5-phosphate <=> 5-Phospho-alpha-D-ribose 1-diphosphate. ATP + D-Ribose 5-phosphate <=> AMP + 5-Phospho-alpha-D-ribose 1-diphosphate (R01049, EC 2.7.6.1). Catalysed by ribose-phosphate pyrophosphokinase: IGS68_04280.
- Glutaconyl-1-CoA <=> Crotonoyl-CoA. Glutaconyl-1-CoA <=> Crotonoyl-CoA + CO2 (R03028, EC 1.3.8.6, 7.2.4.5). Catalysed by glutaconyl-CoA/methylmalonyl-CoA decarboxylase subunit gamma: IGS68_10215.
- D-Lysine <=> 6-Amino-2-oxohexanoate. D-Lysine + 2-Oxo acid <=> 6-Amino-2-oxohexanoate + D-Amino acid (R02851, EC 2.6.1.21). Catalysed by D-alanine transaminase: IGS68_12565.
- L-Serine <=> O-Acetyl-L-serine. L-Serine + Acetyl-CoA <=> O-Acetyl-L-serine + CoA (R00586, EC 2.3.1.30). Catalysed by serine O-acetyltransferase: cysE (IGS68_09330), cysE (IGS68_24530).
- Hydrogen sulfide + O-Acetyl-L-serine <=> Acetate + L-Cysteine. O-Acetyl-L-serine + Hydrogen sulfide <=> L-Cysteine + Acetate (R00897, EC 2.5.1.47). Catalysed by cysteine synthase: IGS68_12735, cysK (IGS68_27720).
- L-Serine <=> 5,10-Methylenetetrahydromethanopterin. L-Serine + 5,6,7,8-Tetrahydromethanopterin <=> 5,10-Methylenetetrahydromethanopterin + Glycine + H2O (R09099, EC 2.1.2.1). Catalysed by glycine hydroxymethyltransferase: IGS68_23760, IGS68_24790.
- 2-Phospho-D-glycerate <=> 3-Phospho-D-glycerate (R01518, EC 5.4.2.12). Catalysed by 2,3-bisphosphoglycerate-independent phosphoglycerate mutase: IGS68_21415.
- alpha-D-Glucose 6-phosphate <=> beta-D-Fructose 6-phosphate (R02740, EC 5.3.1.9). Catalysed by glucose-6-phosphate isomerase: pgi.
- Homogentisate <=> 4-Maleylacetoacetate. Homogentisate + Oxygen <=> 4-Maleylacetoacetate (R02519, EC 1.13.11.5). Catalysed by homogentisate 1,2-dioxygenase: IGS68_08805.
- 4-Maleylacetoacetate <=> 4-Fumarylacetoacetate (R03181, EC 5.2.1.2). Catalysed by maleylacetoacetate isomerase: maiA (IGS68_19350).
- Benzene-1,2,4-triol <=> 2-Maleylacetate. Benzene-1,2,4-triol + Oxygen <=> 2-Maleylacetate (R03891, EC 1.13.11.37). Catalysed by hydroxyquinol 1,2-dioxygenase: IGS68_31315.
- Benzene-1,2,4-triol <=> 3-Hydroxy-cis,cis-muconate. Benzene-1,2,4-triol + Oxygen <=> 3-Hydroxy-cis,cis-muconate (R04061, EC 1.13.11.37). Catalysed by hydroxyquinol 1,2-dioxygenase: IGS68_31315.
- 3-Fumarylpyruvate <=> Fumarate + Pyruvate. 3-Fumarylpyruvate + H2O <=> Fumarate + Pyruvate (R01085, EC 3.7.1.20). Catalysed by fumarylpyruvate hydrolase: IGS68_13115.
- 4-Hydroxybenzoate <=> Phenol. 4-Hydroxybenzoate <=> Phenol + CO2 (R01238, EC 4.1.1.61). Catalysed by flavin prenyltransferase: IGS68_07010.
- Formate <=> CO2. Formate + NAD+ <=> H+ + CO2 + NADH (R00519, EC 1.17.1.9). Catalysed by formate dehydrogenase major subunit: IGS68_03225, IGS68_10105, IGS68_25350, IGS68_25355, fdhF (IGS68_33350); formate dehydrogenase iron-sulfur subunit: IGS68_03230, IGS68_10110, IGS68_25345; formate dehydrogenase subunit gamma: IGS68_03235, IGS68_10115; formate dehydrogenase beta subunit: IGS68_33355.
- Formaldehyde <=> S-(Hydroxymethyl)glutathione. Glutathione + Formaldehyde <=> S-(Hydroxymethyl)glutathione (R06982, EC 4.4.1.22). Catalysed by S-(hydroxymethyl)glutathione synthase: gfa (IGS68_32150).
- S-(Hydroxymethyl)glutathione <=> S-Formylglutathione. S-(Hydroxymethyl)glutathione + NAD+ <=> S-Formylglutathione + NADH + H+ (R06983, EC 1.1.1.284). Catalysed by S-(hydroxymethyl)glutathione dehydrogenase / alcohol dehydrogenase: IGS68_06225, IGS68_27980.
- S-Formylglutathione <=> Formate. S-Formylglutathione + H2O <=> Formate + Glutathione (R00527, EC 3.1.2.12). Catalysed by S-formylglutathione hydrolase: fghA (IGS68_10870).
- D-Gluconic acid <=> 2-Keto-D-gluconic acid. D-Gluconic acid + FAD <=> 2-Keto-D-gluconic acid + FADH2 (R01741, EC 1.1.99.3). Catalysed by gluconate 2-dehydrogenase alpha chain: IGS68_25670; gluconate 2-dehydrogenase gamma chain: IGS68_25675.
- 2-Dehydro-3-deoxy-D-gluconate <=> (4S)-4,6-Dihydroxy-2,5-dioxohexanoate. 2-Dehydro-3-deoxy-D-gluconate + NAD+ <=> (4S)-4,6-Dihydroxy-2,5-dioxohexanoate + NADH + H+ (R01542, EC 1.1.1.127). Catalysed by 2-dehydro-3-deoxy-D-gluconate 5-dehydrogenase: kduD (IGS68_02420).
- L-Aspartate 4-semialdehyde <=> (2S,4S)-4-Hydroxy-2,3,4,5-tetrahydrodipicolinate. L-Aspartate 4-semialdehyde + Pyruvate <=> (2S,4S)-4-Hydroxy-2,3,4,5-tetrahydrodipicolinate + H2O (R10147, EC 4.3.3.7). Catalysed by 4-hydroxy-tetrahydrodipicolinate synthase: IGS68_14600, IGS68_16200.
- 2-Hydroxy-5-carboxymethylmuconate semialdehyde <=> 5-Carboxymethyl-2-hydroxymuconate. 2-Hydroxy-5-carboxymethylmuconate semialdehyde + NADP+ + H2O <=> 5-Carboxymethyl-2-hydroxymuconate + NADPH + H+ (R04419, EC 1.1.1.312). Catalysed by 2-hydroxy-4-carboxymuconate semialdehyde hemiacetal dehydrogenase: IGS68_10715.
- 3-Hydroxypimeloyl-CoA <=> 3-Oxopimeloyl-CoA. 3-Hydroxypimeloyl-CoA + NAD+ <=> 3-Oxopimeloyl-CoA + NADH + H+ (R05305, EC 1.1.1.35). Catalysed by 3-hydroxyacyl-CoA dehydrogenase: IGS68_03425.
- 3-Oxopimeloyl-CoA <=> Glutaryl-CoA. 3-Oxopimeloyl-CoA + CoA <=> Glutaryl-CoA + Acetyl-CoA (R05586, EC 2.3.1.16). Catalysed by acetyl-CoA acyltransferase: IGS68_03430.
- Xanthine <=> Urate. Xanthine + NAD+ + H2O <=> Urate + NADH + H+ (R02103, EC 1.17.1.4). Catalysed by xanthine dehydrogenase YagR molybdenum-binding subunit: IGS68_05050, IGS68_17230, IGS68_30955, IGS68_30985; xanthine dehydrogenase YagS FAD-binding subunit: IGS68_05055, IGS68_17235, IGS68_30960, IGS68_30980; xanthine dehydrogenase small subunit: xdhA (IGS68_11570); xanthine dehydrogenase large subunit: xdhB (IGS68_11575); xanthine dehydrogenase YagT iron-sulfur-binding subunit: IGS68_05060, IGS68_17240, IGS68_30965, IGS68_30975.
- 5-Hydroxyisourate <=> 5-Hydroxy-2-oxo-4-ureido-2,5-dihydro-1H-imidazole-5-carboxylate. 5-Hydroxyisourate + H2O <=> 5-Hydroxy-2-oxo-4-ureido-2,5-dihydro-1H-imidazole-5-carboxylate (R06601, EC 3.5.2.17). Catalysed by 5-hydroxyisourate hydrolase: uraH (IGS68_11565).
- (S)-Allantoin <=> Allantoate. (S)-Allantoin + H2O <=> Allantoate (R02425, EC 3.5.2.5). Catalysed by allantoinase: puuE (IGS68_14475).
- Urea <=> HCO3- + Ammonia. Urea + 2 H2O <=> HCO3- + 2 Ammonia (R13420, EC 3.5.1.5). Catalysed by urease subunit alpha: ureC (IGS68_16590); urease subunit beta: IGS68_16595; urease subunit gamma: IGS68_16600.
- Ammonia <=> L-Glutamine. ATP + L-Glutamate + Ammonia <=> ADP + Orthophosphate + L-Glutamine (R00253, EC 6.3.1.2). Catalysed by glutamine synthetase: IGS68_06635, IGS68_08860, glnA (IGS68_13490), IGS68_28885, IGS68_30910.
- Allantoate <=> (S)-Ureidoglycine. Allantoate + H2O <=> (S)-Ureidoglycine + Ammonia + CO2 (R02423, EC 3.5.3.9). Catalysed by allantoate deiminase: IGS68_11560.
- (S)-Allantoin <=> (R)(-)-Allantoin (R03925, EC 5.1.99.3). Catalysed by allantoin racemase: IGS68_05145, IGS68_12030.
- Acrylic acid <=> Acrylamide. Acrylic acid + Ammonia <=> Acrylamide + H2O (R05551, EC 3.5.1.4). Catalysed by amidase: IGS68_00320, IGS68_06545.
- Acrylamide <=> Acrylonitrile. Acrylamide <=> Acrylonitrile + H2O (R05379, EC 4.2.1.84). Catalysed by nitrile hydratase subunit alpha: nthA (IGS68_07950); nitrile hydratase subunit beta: nthB (IGS68_07945).
- 3'-Phosphoadenylyl sulfate <=> Adenylyl sulfate. 3'-Phosphoadenylyl sulfate + H2O <=> Adenylyl sulfate + Orthophosphate (R00508, EC 3.1.3.7). Catalysed by 3'(2'), 5'-bisphosphate nucleotidase: cysQ (IGS68_19720).
- O-Succinyl-L-homoserine + Hydrogen sulfide <=> L-Homocysteine + Succinate (R01288, EC 2.5.1.48, 2.5.1.-). Catalysed by cystathionine gamma-synthase: IGS68_13820; O-succinylhomoserine sulfhydrylase: metZ (IGS68_27615).
- Methanethiol <=> Hydrogen sulfide. Methanethiol + Oxygen + H2O <=> Hydrogen sulfide + Formaldehyde + Hydrogen peroxide (R01851, EC 1.8.3.4). Catalysed by methanethiol oxidase: IGS68_32820.
- Anthranilate <=> Anthraniloyl-CoA. ATP + Anthranilate + CoA <=> AMP + Diphosphate + Anthraniloyl-CoA (R00982, EC 6.2.1.32). Catalysed by 2-aminobenzoate-CoA ligase: IGS68_14660.
- Nitrogen <=> Ammonia. 16 ATP + Nitrogen + 8 Reduced ferredoxin + 8 H+ + 16 H2O <=> 16 Orthophosphate + 16 ADP + 8 Oxidized ferredoxin + 2 Ammonia + Hydrogen (R05185, EC 1.18.6.1). Catalysed by nitrogenase molybdenum-iron protein alpha chain: nifD; nitrogenase iron protein NifH: nifH; nitrogenase molybdenum-iron protein beta chain: nifK.
- Thiosulfate <=> Sulfite. Thiosulfate + Cyanide ion <=> Sulfite + Thiocyanate (R01931, EC 2.8.1.1). Catalysed by thiosulfate/3-mercaptopyruvate sulfurtransferase: sseA (IGS68_12745).
- Parapyruvate <=> Pyruvate. Parapyruvate <=> 2 Pyruvate (R00008, EC 4.1.3.17). Catalysed by 4-hydroxy-4-methyl-2-oxoglutarate aldolase: IGS68_28270.
- D-Glucose 1-phosphate <=> UDP-glucose. UTP + D-Glucose 1-phosphate <=> Diphosphate + UDP-glucose (R00289, EC 2.7.7.9). Catalysed by UTP--glucose-1-phosphate uridylyltransferase: galU (IGS68_07795).
- UDP-glucose <=> UDP-glucuronate. UDP-glucose + H2O + 2 NAD+ <=> UDP-glucuronate + 2 NADH + 2 H+ (R00286, EC 1.1.1.22). Catalysed by UDPglucose 6-dehydrogenase: IGS68_07800.
- 4-Carboxy-4-hydroxy-2-oxoadipate <=> Pyruvate + Oxaloacetate. 4-Carboxy-4-hydroxy-2-oxoadipate <=> Oxaloacetate + Pyruvate (R00350, EC 4.1.3.17). Catalysed by 4-hydroxy-4-methyl-2-oxoglutarate aldolase: IGS68_28270.
- O-Phospho-L-serine <=> L-Serine. O-Phospho-L-serine + H2O <=> L-Serine + Orthophosphate (R00582, EC 3.1.3.3). Catalysed by phosphoserine phosphatase: serB (IGS68_03885); phosphoserine phosphatase: IGS68_26085.
- Ethanol <=> Acetaldehyde. Ethanol + NAD+ <=> Acetaldehyde + NADH + H+ (R00754, EC 1.1.1.1). Catalysed by S-(hydroxymethyl)glutathione dehydrogenase / alcohol dehydrogenase: IGS68_06225, IGS68_27980; alcohol dehydrogenase, propanol-preferring: IGS68_25575; alcohol / (R,R)-butanediol / aldehyde dehydrogenase: IGS68_33445.
- D-Fructose 1-phosphate <=> Glycerone phosphate. D-Fructose 1-phosphate <=> Glycerone phosphate + D-Glyceraldehyde (R02568, EC 4.1.2.13). Catalysed by fructose-bisphosphate aldolase, class II: IGS68_23925; fructose-bisphosphate aldolase, class I: IGS68_06735.
- alpha-D-Glucose <=> beta-D-Glucose (R01602, EC 5.1.3.3). Catalysed by aldose 1-epimerase: IGS68_09940, IGS68_14495.
- beta-D-Glucose <=> D-Glucono-1,5-lactone. beta-D-Glucose + NAD+ <=> D-Glucono-1,5-lactone + NADH + H+ (R01520, EC 1.1.1.47). Catalysed by glucose 1-dehydrogenase: IGS68_13020.
- D-Glucono-1,5-lactone <=> D-Gluconic acid. D-Glucono-1,5-lactone + H2O <=> D-Gluconic acid (R01519, EC 3.1.1.17). Catalysed by gluconolactonase: IGS68_13985, IGS68_18925.
- beta-D-Glucose <=> D-Glucono-1,5-lactone. beta-D-Glucose + NADP+ <=> D-Glucono-1,5-lactone + NADPH + H+ (R01521, EC 1.1.1.47). Catalysed by glucose 1-dehydrogenase: IGS68_13020.
- beta-D-Glucose <=> beta-D-Glucose 6-phosphate. ATP + beta-D-Glucose <=> ADP + beta-D-Glucose 6-phosphate (R01600, EC 2.7.1.2). Catalysed by glucokinase: IGS68_05070.
- alpha-D-Glucose <=> alpha-D-Glucose 6-phosphate. ATP + alpha-D-Glucose <=> ADP + alpha-D-Glucose 6-phosphate (R01786, EC 2.7.1.2). Catalysed by glucokinase: IGS68_05070.
- D-Glucose 1-phosphate <=> alpha-D-Glucose 6-phosphate (R00959, EC 5.4.2.2). Catalysed by phosphoglucomutase: IGS68_06085.
- Butanoyl-CoA <=> Crotonoyl-CoA. Butanoyl-CoA + FAD <=> FADH2 + Crotonoyl-CoA (R01175, EC 1.3.8.1). Catalysed by butyryl-CoA dehydrogenase: IGS68_00440.
- myo-Inositol <=> 2,4,6/3,5-Pentahydroxycyclohexanone. myo-Inositol + NAD+ <=> 2,4,6/3,5-Pentahydroxycyclohexanone + NADH + H+ (R01183, EC 1.1.1.18). Catalysed by myo-inositol 2-dehydrogenase / D-chiro-inositol 1-dehydrogenase: iolG (IGS68_10735).
- 2,4,6/3,5-Pentahydroxycyclohexanone <=> 3D-3,5/4-Trihydroxycyclohexane-1,2-dione. 2,4,6/3,5-Pentahydroxycyclohexanone <=> 3D-3,5/4-Trihydroxycyclohexane-1,2-dione + H2O (R02782, EC 4.2.1.44). Catalysed by inosose dehydratase: iolE (IGS68_10725).
- 3D-3,5/4-Trihydroxycyclohexane-1,2-dione <=> 5-Deoxy-D-glucuronate. 3D-3,5/4-Trihydroxycyclohexane-1,2-dione + H2O <=> 5-Deoxy-D-glucuronate (R08603, EC 3.7.1.22). Catalysed by 3D-(3,5/4)-trihydroxycyclohexane-1,2-dione acylhydrolase (decyclizing): iolD (IGS68_10730).
- Benzoyl phosphate <=> Benzoate. Benzoyl phosphate + H2O <=> Benzoate + Orthophosphate (R01421, EC 3.6.1.7). Catalysed by acylphosphatase: IGS68_05920.
- D-Glucuronate <=> D-Fructuronate (R01482, EC 5.3.1.12). Catalysed by glucuronate isomerase: uxaC.
- Pyridoxamine <=> Pyridoxal. Pyridoxamine + H2O + Oxygen <=> Pyridoxal + Ammonia + Hydrogen peroxide (R01710, EC 1.4.3.5). Catalysed by pyridoxamine 5'-phosphate oxidase: pdxH (IGS68_18885).
- Pyridoxine <=> Pyridoxal. Pyridoxine + Oxygen <=> Pyridoxal + Hydrogen peroxide (R01711, EC 1.4.3.5). Catalysed by pyridoxamine 5'-phosphate oxidase: pdxH.
- L-Homoserine <=> O-Phospho-L-homoserine. ATP + L-Homoserine <=> ADP + O-Phospho-L-homoserine (R01771, EC 2.7.1.39). Catalysed by homoserine kinase type II: IGS68_24655.
- O-Phospho-L-homoserine <=> L-Threonine. O-Phospho-L-homoserine + H2O <=> L-Threonine + Orthophosphate (R01466, EC 4.2.3.1). Catalysed by threonine synthase: IGS68_01675.
- L-Threonine <=> Glycine. L-Threonine <=> Glycine + Acetaldehyde (R00751, EC 4.1.2.48). Catalysed by threonine aldolase: IGS68_08455.
- L-Homoserine <=> L-Aspartate 4-semialdehyde. L-Homoserine + NAD+ <=> L-Aspartate 4-semialdehyde + NADH + H+ (R01773, EC 1.1.1.3). Catalysed by homoserine dehydrogenase: IGS68_16080.
- L-Homoserine <=> L-Aspartate 4-semialdehyde. L-Homoserine + NADP+ <=> L-Aspartate 4-semialdehyde + NADPH + H+ (R01775, EC 1.1.1.3). Catalysed by homoserine dehydrogenase: IGS68_16080.
- L-Homoserine <=> O-Succinyl-L-homoserine. Succinyl-CoA + L-Homoserine <=> CoA + O-Succinyl-L-homoserine (R01777, EC 2.3.1.46). Catalysed by homoserine O-acetyltransferase/O-succinyltransferase: IGS68_10465, IGS68_12185, IGS68_15815.
- (S)-Lactate <=> Pyruvate. (S)-Lactate + NAD+ <=> Pyruvate + NADH + H+ (R00703, EC 1.1.1.27). Catalysed by L-lactate dehydrogenase: IGS68_03560.
- 2-Dehydro-3-deoxy-L-rhamnonate <=> 2,4-Diketo-3-deoxy-L-fuconate. 2-Dehydro-3-deoxy-L-rhamnonate + NAD+ <=> 2,4-Diketo-3-deoxy-L-fuconate + NADH + H+ (R11339, EC 1.1.1.401). Catalysed by 2-dehydro-3-deoxy-L-rhamnonate dehydrogenase (NAD+): IGS68_28120.
- 2,4-Diketo-3-deoxy-L-fuconate <=> (S)-Lactate. 2,4-Diketo-3-deoxy-L-fuconate + H2O <=> (S)-Lactate + Pyruvate (R10691, EC 3.7.1.26). Catalysed by 2,4-didehydro-3-deoxy-L-rhamnonate hydrolase: IGS68_12225, IGS68_28125.
- D-Mannonate <=> D-Fructuronate. D-Mannonate + NAD+ <=> D-Fructuronate + NADH + H+ (R02454, EC 1.1.1.57). Catalysed by fructuronate reductase: IGS68_32185.
- epsilon-Caprolactone <=> 6-Hydroxyhexanoic acid. epsilon-Caprolactone + H2O <=> 6-Hydroxyhexanoic acid (R03751, EC 3.1.1.17). Catalysed by gluconolactonase: IGS68_13985, IGS68_18925.
- N-Succinyl-LL-2,6-diaminoheptanedioate <=> LL-2,6-Diaminoheptanedioate. N-Succinyl-LL-2,6-diaminoheptanedioate + H2O <=> Succinate + LL-2,6-Diaminoheptanedioate (R02734, EC 3.5.1.18). Catalysed by succinyl-diaminopimelate desuccinylase: dapE (IGS68_22050), IGS68_30850.
- LL-2,6-Diaminoheptanedioate <=> meso-2,6-Diaminoheptanedioate (R02735, EC 5.1.1.7). Catalysed by diaminopimelate epimerase: IGS68_17970.
- meso-2,6-Diaminoheptanedioate <=> L-Lysine. meso-2,6-Diaminoheptanedioate <=> L-Lysine + CO2 (R00451, EC 4.1.1.20). Catalysed by diaminopimelate decarboxylase: lysA (IGS68_10585).
- L-Fuculose 1-phosphate <=> (S)-Lactaldehyde + Glycerone phosphate. L-Fuculose 1-phosphate <=> Glycerone phosphate + (S)-Lactaldehyde (R02262, EC 4.1.2.17). Catalysed by L-fuculose-phosphate aldolase: IGS68_32515.
- D-Fructose <=> D-Fructose 1-phosphate. Protein N(pi)-phospho-L-histidine + D-Fructose <=> Protein histidine + D-Fructose 1-phosphate (R03232, EC 2.7.1.202). Catalysed by fructose PTS system EIIBC or EIIC component: IGS68_10320.
- D-Allose 6-phosphate <=> D-Allulose 6-phosphate (R09030, EC 5.3.1.6). Catalysed by ribose 5-phosphate isomerase B: rpiB.
- 3-Hydroxy-3-(4-methylpent-3-en-1-yl)glutaryl-CoA <=> 7-Methyl-3-oxo-6-octenoyl-CoA. 3-Hydroxy-3-(4-methylpent-3-en-1-yl)glutaryl-CoA <=> 7-Methyl-3-oxo-6-octenoyl-CoA + Acetate (R08090, EC 4.1.3.4). Catalysed by hydroxymethylglutaryl-CoA lyase: IGS68_00460, IGS68_29585, IGS68_29615.
- 7-Methyl-3-oxo-6-octenoyl-CoA <=> 5-Methylhex-4-enoyl-CoA + Acetyl-CoA. 7-Methyl-3-oxo-6-octenoyl-CoA + CoA <=> 5-Methylhex-4-enoyl-CoA + Acetyl-CoA (R08091, EC 2.3.1.16). Catalysed by acetyl-CoA acyltransferase: IGS68_03430.
- (2E)-5-Methylhexa-2,4-dienoyl-CoA <=> 3-Hydroxy-5-methylhex-4-enoyl-CoA. (2E)-5-Methylhexa-2,4-dienoyl-CoA + H2O <=> 3-Hydroxy-5-methylhex-4-enoyl-CoA (R08093, EC 4.2.1.17). Catalysed by enoyl-CoA hydratase: IGS68_27765.
- 5-Methyl-3-oxo-4-hexenoyl-CoA <=> 3-Methylcrotonyl-CoA. 5-Methyl-3-oxo-4-hexenoyl-CoA + CoA <=> 3-Methylcrotonyl-CoA + Acetyl-CoA (R08095, EC 2.3.1.16). Catalysed by acetyl-CoA acyltransferase: IGS68_03430.
- (S)-4-Hydroxymandelate <=> 4-Hydroxyphenylglyoxylate. (S)-4-Hydroxymandelate + Acceptor <=> 4-Hydroxyphenylglyoxylate + Reduced acceptor (R04160, EC 1.1.99.31). Catalysed by (S)-mandelate dehydrogenase: IGS68_08990.
- O-Phospho-L-serine <=> 3-Phosphonooxypyruvate. O-Phospho-L-serine + 2-Oxoglutarate <=> 3-Phosphonooxypyruvate + L-Glutamate (R04173, EC 2.6.1.52). Catalysed by phosphoserine aminotransferase: IGS68_15275.
- 2,3,4,5-Tetrahydrodipicolinate <=> (2S,4S)-4-Hydroxy-2,3,4,5-tetrahydrodipicolinate. 2,3,4,5-Tetrahydrodipicolinate + NAD+ + H2O <=> (2S,4S)-4-Hydroxy-2,3,4,5-tetrahydrodipicolinate + NADH + H+ (R04198, EC 1.17.1.8). Catalysed by 4-hydroxy-tetrahydrodipicolinate reductase: IGS68_21290.
- 2,3,4,5-Tetrahydrodipicolinate <=> (2S,4S)-4-Hydroxy-2,3,4,5-tetrahydrodipicolinate. 2,3,4,5-Tetrahydrodipicolinate + NADP+ + H2O <=> (2S,4S)-4-Hydroxy-2,3,4,5-tetrahydrodipicolinate + NADPH + H+ (R04199, EC 1.17.1.8). Catalysed by 4-hydroxy-tetrahydrodipicolinate reductase: IGS68_21290.
- Protoanemonin <=> cis-Acetylacrylate. Protoanemonin + H2O <=> cis-Acetylacrylate (R05510, EC 3.1.1.45). Catalysed by carboxymethylenebutenolidase: IGS68_14065, IGS68_26265.
- 2-Hydroxy-2-hydropyrone-4,6-dicarboxylate <=> 2-Pyrone-4,6-dicarboxylate. 2-Hydroxy-2-hydropyrone-4,6-dicarboxylate + NAD+ <=> 2-Pyrone-4,6-dicarboxylate + NADH + H+ (R04278, EC 1.1.1.312). Catalysed by 2-hydroxy-4-carboxymuconate semialdehyde hemiacetal dehydrogenase: IGS68_10715.
- 2-Hydroxy-2-hydropyrone-4,6-dicarboxylate <=> 2-Pyrone-4,6-dicarboxylate. 2-Hydroxy-2-hydropyrone-4,6-dicarboxylate + NADP+ <=> 2-Pyrone-4,6-dicarboxylate + NADPH + H+ (R04279, EC 1.1.1.312). Catalysed by 2-hydroxy-4-carboxymuconate semialdehyde hemiacetal dehydrogenase: IGS68_10715.
- 2,3,4,5-Tetrahydrodipicolinate <=> N-Succinyl-2-L-amino-6-oxoheptanedioate. Succinyl-CoA + 2,3,4,5-Tetrahydrodipicolinate + H2O <=> CoA + N-Succinyl-2-L-amino-6-oxoheptanedioate (R04365, EC 2.3.1.117). Catalysed by 2,3,4,5-tetrahydropyridine-2,6-dicarboxylate N-succinyltransferase: dapD (IGS68_22045).
- N-Succinyl-LL-2,6-diaminoheptanedioate <=> N-Succinyl-2-L-amino-6-oxoheptanedioate. N-Succinyl-LL-2,6-diaminoheptanedioate + 2-Oxoglutarate <=> N-Succinyl-2-L-amino-6-oxoheptanedioate + L-Glutamate (R04475, EC 2.6.1.17). Catalysed by acetylornithine/N-succinyldiaminopimelate aminotransferase: IGS68_21805; N-succinyldiaminopimelate aminotransferase: IGS68_03325.
- cis-4-Carboxymethylenebut-2-en-4-olide <=> 2-Maleylacetate. cis-4-Carboxymethylenebut-2-en-4-olide + H2O <=> 2-Maleylacetate (R03893, EC 3.1.1.45). Catalysed by carboxymethylenebutenolidase: IGS68_14065, IGS68_26265.
- Ethanol <=> Acetaldehyde. Ethanol + 2 Ferricytochrome c <=> 2 Ferrocytochrome c + Acetaldehyde + 2 H+ (R05198, EC 1.1.2.8). Catalysed by alcohol dehydrogenase (cytochrome c): IGS68_14195, IGS68_15465, IGS68_28325.
- 2-Chloroethanol <=> Chloroacetaldehyde. 2-Chloroethanol + 2 Ferricytochrome c <=> Chloroacetaldehyde + 2 Ferrocytochrome c + 2 H+ (R05285, EC 1.1.2.8). Catalysed by alcohol dehydrogenase (cytochrome c): IGS68_14195, IGS68_15465, IGS68_28325.
- Chloroacetaldehyde <=> Chloroacetic acid. Chloroacetaldehyde + NAD+ + H2O <=> Chloroacetic acid + NADH + H+ (R05286, EC 1.2.1.3). Catalysed by aldehyde dehydrogenase (NAD+): IGS68_17490, IGS68_28245.
- Chloroacetic acid <=> Glycolate. Chloroacetic acid + H2O <=> Glycolate + Hydrochloric acid (R05287, EC 3.8.1.2, 3.8.1.3). Catalysed by 2-haloacid dehalogenase: IGS68_14610; haloacetate dehalogenase: IGS68_07130, IGS68_07280.
- trans-3-Chloro-2-propene-1-ol <=> trans-3-Chloroallyl aldehyde. trans-3-Chloro-2-propene-1-ol + NAD+ <=> trans-3-Chloroallyl aldehyde + NADH + H+ (R05233, EC 1.1.1.1). Catalysed by S-(hydroxymethyl)glutathione dehydrogenase / alcohol dehydrogenase: IGS68_06225, IGS68_27980; alcohol dehydrogenase, propanol-preferring: IGS68_25575.
- trans-3-Chloroallyl aldehyde <=> trans-3-Chloroacrylic acid. trans-3-Chloroallyl aldehyde + H2O <=> trans-3-Chloroacrylic acid + 2 H+ (R05237, EC 1.2.1.3). Catalysed by aldehyde dehydrogenase (NAD+): IGS68_17490, IGS68_28245.
- cis-3-Chloro-2-propene-1-ol <=> cis-3-Chloroallyl aldehyde. cis-3-Chloro-2-propene-1-ol + NAD+ <=> cis-3-Chloroallyl aldehyde + NADH + H+ (R05234, EC 1.1.1.1). Catalysed by S-(hydroxymethyl)glutathione dehydrogenase / alcohol dehydrogenase: IGS68_06225, IGS68_27980; alcohol dehydrogenase, propanol-preferring: IGS68_25575.
- cis-3-Chloroallyl aldehyde <=> cis-3-Chloroacrylic acid. cis-3-Chloroallyl aldehyde + H2O <=> cis-3-Chloroacrylic acid + 2 H+ (R05238, EC 1.2.1.3). Catalysed by aldehyde dehydrogenase (NAD+): IGS68_17490, IGS68_28245.
- Benzoylacetyl-CoA <=> Benzoyl-CoA. Benzoylacetyl-CoA + CoA <=> Benzoyl-CoA + Acetyl-CoA (R05506, EC 2.3.1.16). Catalysed by acetyl-CoA acyltransferase: IGS68_03430.
- cis-2-Chloro-4-carboxymethylenebut-2-en-1,4-olide <=> 2-Chloromaleylacetate. cis-2-Chloro-4-carboxymethylenebut-2-en-1,4-olide + H2O <=> 2-Chloromaleylacetate (R05511, EC 3.1.1.45). Catalysed by carboxymethylenebutenolidase: IGS68_14065, IGS68_26265.
- trans-4-Carboxymethylenebut-2-en-4-olide <=> 2-Maleylacetate. trans-4-Carboxymethylenebut-2-en-4-olide + H2O <=> 2-Maleylacetate (R06838, EC 3.1.1.45). Catalysed by carboxymethylenebutenolidase: IGS68_14065, IGS68_26265.
- Cyanuric acid <=> 1-Carboxybiuret. Cyanuric acid + H2O <=> 1-Carboxybiuret (R12332, EC 3.5.2.15). Catalysed by cyanuric acid amidohydrolase: IGS68_15860.
- 1-Carboxybiuret <=> Urea-1,3-dicarboxylate. 1-Carboxybiuret + H2O <=> Urea-1,3-dicarboxylate + Ammonia (R12333, EC 3.5.1.131). Catalysed by 1-carboxybiuret hydrolase: IGS68_23135.
- Urea-1-carboxylate <=> CO2. Urea-1-carboxylate + H2O <=> 2 CO2 + 2 Ammonia (R00005, EC 3.5.1.54). Catalysed by allophanate hydrolase: atzF (IGS68_23155), atzF (IGS68_28350).
- Biuret <=> Urea-1-carboxylate. Biuret + H2O <=> Urea-1-carboxylate + Ammonia (R05563, EC 3.5.1.84). Catalysed by biuret amidohydrolase: IGS68_23175.
- D-Mannonate <=> 2-Dehydro-3-deoxy-D-gluconate. D-Mannonate <=> 2-Dehydro-3-deoxy-D-gluconate + H2O (R05606, EC 4.2.1.8). Catalysed by mannonate dehydratase: uxuA (IGS68_32180).
- 2,5-Dichloro-carboxymethylenebut-2-en-4-olide <=> 2,5-Dichloro-4-oxohex-2-enedioate. 2,5-Dichloro-carboxymethylenebut-2-en-4-olide + H2O <=> 2,5-Dichloro-4-oxohex-2-enedioate (R06835, EC 3.1.1.45). Catalysed by carboxymethylenebutenolidase: IGS68_14065, IGS68_26265.
- 4-Hydroxyphenacyl alcohol <=> 4-Hydroxybenzoate. 4-Hydroxyphenacyl alcohol + Oxygen <=> 4-Hydroxybenzoate + Formate (R01305, EC 1.13.11.41). Catalysed by 2,4'-dihydroxyacetophenone dioxygenase: IGS68_06040, IGS68_09090.
- 1-Hydroxymethylnaphthalene <=> 1-Naphthaldehyde. 1-Hydroxymethylnaphthalene + NAD+ <=> 1-Naphthaldehyde + NADH + H+ (R06917, EC 1.1.1.1). Catalysed by S-(hydroxymethyl)glutathione dehydrogenase / alcohol dehydrogenase: IGS68_06225, IGS68_27980; alcohol dehydrogenase, propanol-preferring: IGS68_25575.
- (2-Naphthyl)methanol <=> 2-Naphthaldehyde. (2-Naphthyl)methanol + NAD+ <=> 2-Naphthaldehyde + NADH + H+ (R06927, EC 1.1.1.1). Catalysed by S-(hydroxymethyl)glutathione dehydrogenase / alcohol dehydrogenase: IGS68_06225, IGS68_27980; alcohol dehydrogenase, propanol-preferring: IGS68_25575.
- Phenylacetonitrile <=> 2-Phenylacetamide. Phenylacetonitrile + H2O <=> 2-Phenylacetamide (R07854, EC 4.2.1.84). Catalysed by nitrile hydratase subunit alpha: nthA; nitrile hydratase subunit beta: nthB.
- 2-Phenylacetamide <=> Phenylacetic acid. 2-Phenylacetamide + H2O <=> Phenylacetic acid + Ammonia (R02540, EC 3.5.1.4). Catalysed by amidase: IGS68_00320, IGS68_06545.
- (S)-Mandelate <=> alpha-Oxo-benzeneacetic acid. (S)-Mandelate + FMN <=> alpha-Oxo-benzeneacetic acid + Reduced FMN (R07664, EC 1.1.99.31). Catalysed by (S)-mandelate dehydrogenase: IGS68_08990.
- Bromoxynil <=> 3,5-Dibromo-4-hydroxybenzamide. Bromoxynil + H2O <=> 3,5-Dibromo-4-hydroxybenzamide (R07780, EC 4.2.1.84). Catalysed by nitrile hydratase subunit alpha: nthA; nitrile hydratase subunit beta: nthB.
- Benzonitrile <=> Benzamide. Benzonitrile + H2O <=> Benzamide (R05596, EC 4.2.1.84). Catalysed by nitrile hydratase subunit alpha: nthA; nitrile hydratase subunit beta: nthB.
- Benzamide <=> Benzoate. Benzamide + H2O <=> Benzoate + Ammonia (R05590, EC 3.5.1.4). Catalysed by amidase: IGS68_00320, IGS68_06545.
- Trinitrotoluene <=> 4-Hydroxylamino-2,6-dinitrotoluene. Trinitrotoluene + 2 NADPH + 2 H+ <=> 4-Hydroxylamino-2,6-dinitrotoluene + 2 NADP+ + H2O (R08014, EC 1.-.-.-). Catalysed by N-ethylmaleimide reductase: IGS68_14515, IGS68_17785, IGS68_28630.
- 2,4-Diamino-6-nitrotoluene <=> 2,4-Diamino-6-hydroxylaminotoluene (R08034, EC 1.12.99.6). Catalysed by hydrogenase large subunit: IGS68_07500; hydrogenase small subunit: IGS68_07505; uptake hydrogenase large subunit: IGS68_07465.
- Trinitrotoluene <=> 4-Hydroxylamino-2,6-dinitrotoluene. Trinitrotoluene + 2 NADH + 2 H+ <=> 4-Hydroxylamino-2,6-dinitrotoluene + 2 NAD+ + H2O (R08017, EC 1.-.-.-). Catalysed by N-ethylmaleimide reductase: IGS68_14515, IGS68_17785, IGS68_28630.
- Trinitrotoluene <=> 2-Hydroxylamino-4,6-dinitrotoluene. Trinitrotoluene + 2 NADH + 2 H+ <=> 2-Hydroxylamino-4,6-dinitrotoluene + 2 NAD+ + H2O (R08042, EC 1.-.-.-). Catalysed by N-ethylmaleimide reductase: IGS68_14515, IGS68_17785, IGS68_28630.
- Links (R)-(+)-Citronellal and Citronellate. (R)-(+)-Citronellal + NAD+ + H2O <=> Citronellate + NADH + H+ (R08087, EC 1.2.1.-). Catalysed by citronellol/citronellal dehydrogenase: IGS68_00065.
- Links (S)-(-)-Citronellal and Citronellate. (S)-(-)-Citronellal + NAD+ + H2O <=> Citronellate + NADH + H+ (R08096, EC 1.2.1.-). Catalysed by citronellol/citronellal dehydrogenase: IGS68_00065.
- 5-Fluoromuconolactone <=> 2-Maleylacetate. 5-Fluoromuconolactone + H2O <=> 2-Maleylacetate + Hydrofluoric acid (R08120, EC 3.1.1.45). Catalysed by carboxymethylenebutenolidase: IGS68_14065, IGS68_26265.
- 4-Fluoromuconolactone <=> 2-Maleylacetate. 4-Fluoromuconolactone + H2O <=> 2-Maleylacetate + Hydrofluoric acid (R08121, EC 3.1.1.45). Catalysed by carboxymethylenebutenolidase: IGS68_14065, IGS68_26265.
- L-Fucose <=> L-Fucono-1,5-lactone. L-Fucose + NAD+ <=> L-Fucono-1,5-lactone + NADH + H+ (R08926, EC 1.1.1.122). Catalysed by D-threo-aldose 1-dehydrogenase: IGS68_20580, IGS68_32125.
- 2-Dehydro-3-deoxy-L-fuconate <=> 2,4-Diketo-3-deoxy-L-fuconate. 2-Dehydro-3-deoxy-L-fuconate + NAD+ <=> 2,4-Diketo-3-deoxy-L-fuconate + NADH + H+ (R10690, EC 1.1.1.434). Catalysed by 2-dehydro-3-deoxy-L-fuconate 4-dehydrogenase: IGS68_07960.
- 2,3,5-Trichlorodienelactone <=> 2,3,5-Trichloromaleylacetate. 2,3,5-Trichlorodienelactone + H2O <=> 2,3,5-Trichloromaleylacetate (R09136, EC 3.1.1.45). Catalysed by carboxymethylenebutenolidase: IGS68_14065, IGS68_26265.
- 3-Chloro-2-methyldienelactone <=> 3-Chloro-2-methylmaleylacetate. 3-Chloro-2-methyldienelactone + H2O <=> 3-Chloro-2-methylmaleylacetate (R09220, EC 3.1.1.45). Catalysed by carboxymethylenebutenolidase: IGS68_14065, IGS68_26265.
- 2-Chloro-5-methyl-cis-dienelactone <=> 2-Chloro-5-methylmaleylacetate. 2-Chloro-5-methyl-cis-dienelactone + H2O <=> 2-Chloro-5-methylmaleylacetate (R09222, EC 3.1.1.45). Catalysed by carboxymethylenebutenolidase: IGS68_14065, IGS68_26265.
- 1D-chiro-Inositol <=> 1-Keto-D-chiro-inositol. 1D-chiro-Inositol + NAD+ <=> 1-Keto-D-chiro-inositol + NADH + H+ (R09951, EC 1.1.1.369). Catalysed by myo-inositol 2-dehydrogenase / D-chiro-inositol 1-dehydrogenase: iolG.
- Links beta-Citronellol and (R)-(+)-Citronellal. beta-Citronellol + NAD+ <=> (R)-(+)-Citronellal + NADH + H+ (R10125, EC 1.1.1.-). Catalysed by citronellol/citronellal dehydrogenase: IGS68_00065.
- Links (-)-Citronellol and (S)-(-)-Citronellal. (-)-Citronellol + NAD+ <=> (S)-(-)-Citronellal + NADH + H+ (R10126, EC 1.1.1.-). Catalysed by citronellol/citronellal dehydrogenase: IGS68_00065.
- Oxamate <=> Ammonia + Oxalate. Oxamate + H2O <=> Oxalate + Ammonia (R11617, EC 3.5.1.126). Catalysed by oxamate amidohydrolase: IGS68_01165.
- 2-Aminoethylphosphonate <=> Phosphonoacetaldehyde. 2-Aminoethylphosphonate + Oxygen + H2O <=> Phosphonoacetaldehyde + Ammonia + Hydrogen peroxide (R13389, EC 1.5.3.27). Catalysed by 2-(methylaminoethyl)phosphonate oxidase: IGS68_05040.
- 3,24-Dioxocholest-4-en-26-oyl-CoA <=> 3-Oxochol-4-en-24-oyl-CoA. 3,24-Dioxocholest-4-en-26-oyl-CoA + CoA <=> 3-Oxochol-4-en-24-oyl-CoA + Propanoyl-CoA (R13467, EC 2.3.1.16). Catalysed by acetyl-CoA acyltransferase: IGS68_03430.
- 3,22-Dioxochol-4-en-24-oyl-CoA <=> 3-Oxopregnene-20-carboxyl-CoA. 3,22-Dioxochol-4-en-24-oyl-CoA + CoA <=> 3-Oxopregnene-20-carboxyl-CoA + Acetyl-CoA (R13471, EC 2.3.1.16). Catalysed by acetyl-CoA acyltransferase: IGS68_03430.
- 3-[(3aS,4S,5R,7aS)-5-Hydroxy-7a-methyl-1-oxooctahydro-1H-inden-4-yl]-3-oxopropanoyl-CoA <=> (3aS,4S,5R,7aS)-5-Hydroxy-7a-methyl-1-oxooctahydro-1H-indene-4-carboxyl-CoA + Acetyl-CoA. 3-[(3aS,4S,5R,7aS)-5-Hydroxy-7a-methyl-1-oxooctahydro-1H-inden-4-yl]-3-oxopropanoyl-CoA + CoA <=> (3aS,4S,5R,7aS)-5-Hydroxy-7a-methyl-1-oxooctahydro-1H-indene-4-carboxyl-CoA + Acetyl-CoA (R13479, EC 2.3.1.16). Catalysed by acetyl-CoA acyltransferase: IGS68_03430.
- 9-Carboxy-6-methyl-3,7-dioxononanoyl-CoA <=> 7-Carboxy-4-methyl-5-oxoheptanoyl-CoA. 9-Carboxy-6-methyl-3,7-dioxononanoyl-CoA + CoA <=> 7-Carboxy-4-methyl-5-oxoheptanoyl-CoA + Acetyl-CoA (R13483, EC 2.3.1.16). Catalysed by acetyl-CoA acyltransferase: IGS68_03430.
- 4-Nitrobenzoate <=> 4-Hydroxylaminobenzoate. 4-Nitrobenzoate + 2 NADPH + 2 H+ <=> 4-Hydroxylaminobenzoate + 2 NADP+ + H2O (R13557, EC 1.7.1.-). Catalysed by 4-nitrobenzoate reductase: IGS68_27950.
- Guanidine <=> Carboxyguanidine. ATP + Guanidine + HCO3- <=> ADP + Orthophosphate + Carboxyguanidine (R13626, EC 6.3.4.26). Catalysed by urea/guanidine carboxylase: uca (IGS68_28345).
- Carboxyguanidine <=> Urea-1-carboxylate. Carboxyguanidine + H2O <=> Urea-1-carboxylate + Ammonia (R13628, EC 3.5.1.140). Catalysed by carboxyguanidine deiminase: IGS68_28335; carboxyguanidine deiminase: IGS68_28340.
- Triuret <=> 1-Carboxybiuret. Triuret + H2O <=> 1-Carboxybiuret + Ammonia (R13636, EC 3.5.2.-). Catalysed by triuret hydrolase: IGS68_23185.

Other genes on the map
- IGS68_07860: CoA transferase [K01796; EC 5.1.99.4]
- kduI (IGS68_02415): 5-dehydro-4-deoxy-D-glucuronate isomerase [K01815; EC 5.3.1.17]
- IGS68_20575: ribose ABC transporter [K02431; EC 5.1.3.29]
- IGS68_24305: hypothetical protein [K02431; EC 5.1.3.29]
- IGS68_24295: NapC/NirT family cytochrome c [K03532]
- IGS68_06355: ferredoxin family 2Fe-2S iron-sulfur cluster binding protein [K04755]
- IGS68_02425: cupin domain-containing protein [K26933; EC 4.2.99.25]

Modules complete in this genome
- Pentose phosphate pathway, non-oxidative phase, fructose-6P => ribose-5P (M00007)
- Assimilatory sulfate reduction, sulfate => H2S (M00176)
- Assimilatory nitrate reduction, nitrate => ammonia (M00531)
- Sulfur oxidation, SOX system, thiosulfate => sulfate (M00595)
- CAM (Crassulacean acid metabolism), dark (M00168)
- Reductive pentose phosphate cycle (Calvin cycle) (M00165)
- CAM (Crassulacean acid metabolism), light (M00169)
- Nitrogen fixation, nitrogen => ammonia (M00175)
- Sulfide oxidation, sulfide => sulfur (M00985)

Related pathways
- Glycolysis / Gluconeogenesis; Citrate cycle (TCA cycle); Pentose phosphate pathway; Fructose and mannose metabolism; Ascorbate and aldarate metabolism; Purine metabolism; Glycine, serine and threonine metabolism; Lysine biosynthesis; Lysine degradation; Tyrosine metabolism; Phenylalanine metabolism; Chlorocyclohexane and chlorobenzene degradation; Benzoate degradation; Fluorobenzoate degradation; Phosphonate and phosphinate metabolism; Inositol phosphate metabolism; Pyruvate metabolism; Toluene degradation; Chloroalkane and chloroalkene degradation; Naphthalene degradation; Aminobenzoate degradation; Glyoxylate and dicarboxylate metabolism; Nitrotoluene degradation; Styrene degradation; Methane metabolism; Carbon fixation by Calvin cycle; Other carbon fixation pathways; Vitamin B6 metabolism; Nicotinate and nicotinamide metabolism; Atrazine degradation; Pinene, camphor and geraniol degradation; Nitrogen metabolism; Sulfur metabolism; Caprolactam degradation
